A KEGG organism pathway
Organism: Clostridium botulinum A Hall (Prokaryotes > Bacteria > Clostridia > Clostridium)
Derived from the reference map by orthology, which does not show that the pathway is active here.
Only part of this genome's gene assignments is listed here.

Reaction sequence 1 (genes listed for only part of it):
1. D-Glucose 1-phosphate => dTDP-glucose. dTTP + D-Glucose 1-phosphate <=> Diphosphate + dTDP-glucose (R02328, EC 2.7.7.24). Catalysed by glucose-1-phosphate thymidylyltransferase: CLC_1999.
2. dTDP-glucose => dTDP-4-oxo-6-deoxy-D-glucose. dTDP-glucose <=> dTDP-4-oxo-6-deoxy-D-glucose + H2O (R06513, EC 4.2.1.46). Catalysed by dTDP-glucose 4,6-dehydratase: rfbB (CLC_2000).
3. dTDP-4-oxo-6-deoxy-D-glucose <=> dTDP-4-dehydro-beta-L-rhamnose (R06514, EC 5.1.3.13). Catalysed by dTDP-4-dehydrorhamnose 3,5-epimerase: rfbC (CLC_2589).
4. dTDP-4-dehydro-beta-L-rhamnose => dTDP-L-rhamnose. Reaction R02777.

Further reactions:
- D-Glucose 1-phosphate <=> D-Glucose 6-phosphate (R08639, EC 5.4.2.2). Catalysed by phosphoglucomutase: CLC_3018, CLC_3618.
- D-Glucose => D-Glucose 6-phosphate. ATP + D-Glucose <=> ADP + D-Glucose 6-phosphate (R00299, EC 2.7.1.2). Catalysed by glucokinase: CLC_1631.

The pathway described above: Streptomycin biosynthesis - Clostridium botulinum A Hall
KEGG pathway cbh00521
Class: Metabolism > Biosynthesis of other secondary metabolites
